AGORA2 Escherichia coli E2348 69: Unassigned
Organism: Escherichia coli E2348 69
5 reactions and 8 genes.

1. Propanoate:CoA ligase (AMP-forming) irreversible
   ATP + H+ + Propionate => Propinol adenylate + Diphosphate  (cytosol)
   Genes: WP_000078221.1 or L890_RS08310

2. Propinol Adenylate:Coa Ligase (AMP-Forming) Ec:6.2.1.17 Ec:6.2.1.1
   Propinol adenylate + CoA <=> AMP + H+ + Propanoyl-CoA  (cytosol)
   Genes: WP_000078221.1 or L890_RS08310

3. ATP:(R)-Glycerate 3-Phosphotransferase Ec:2.7.1.31
   ATP + D-glycerate => 3-Phospho-D-glycerate + ADP + H+  (cytosol)
   Genes: (L890_RS23320 or WP_001339221.1) or (WP_001339630.1 or L890_RS12785 or L890_RS16350)

4. Isocitrate:NADP+ Oxidoreductase (Decarboxylating) Ec:1.1.1.42
   Isocitrate + NADP+ <=> oxalatosuccinate(3-) + H+ + NADPH  (cytosol)
   Genes: L890_RS04335

5. Oxalosuccinate:NADP+ Oxidoreductase (Decarboxylating) Ec:1.1.1.42
   oxalatosuccinate(3-) + H+ => 2-Oxoglutarate + CO2  (cytosol)
   Genes: L890_RS04335

Genes: L890_RS04335, WP_000078221.1, L890_RS08310, L890_RS23320, WP_001339221.1, WP_001339630.1, L890_RS12785, L890_RS16350